One subsystem of AGORA2 Acinetobacter baumannii UMB001, a genome-scale metabolic model of Acinetobacter baumannii UMB001, version 2.01: 7 reactions and 8 genes.

1. N-acetylglutamate synthase, EC 2.3.1.1
   Acetyl-CoA + L-glutamate -> N-acetyl-L-glutamate(2-) + Coenzyme A + proton  (cytosol)
   Genes: 933263.3.1321_1.peg or 933263.3.2517_19_1.peg or 933263.3.2517_19_1.peg or 933263.3.2998_1.peg
   MetaNetX MNXR30582

2. Acetylornithine deacetylase, reversible, EC 3.5.1.14, 3.5.1.16
   N(2)-acetyl-L-ornithine + Water <-> Acetate + Ornithine  (cytosol)
   Genes: 933263.3.1762_14.peg or 933263.3.1967_10.peg or 933263.3.3207_8.peg
   MetaNetX MNXR30607

3. ornithine carbamoyltransferase, EC 2.1.3.3
   Carbamoyl phosphate + Ornithine <-> L-citrulline + proton + hydrogenphosphate  (cytosol)
   Genes: 933263.3.1820_21.peg
   MetaNetX MNXR51003

4. Ornithine Decarboxylase, EC 4.1.1.17
   proton + Ornithine -> Carbon dioxide + Putrescine  (cytosol)
   Rhea 22967; KEGG R00670; MetaNetX MNXR102209

5. Spermidine Synthase, EC 2.5.1.16
   S-Adenosylmethioninamine + Putrescine -> 5-Methylthioadenosine + proton + Spermidine  (cytosol)
   KEGG R01920; MetaNetX MNXR95860

6. N-acetyl-g-glutamyl-phosphate reductase, EC 1.2.1.38
   2-acetamido-5-oxopentanoate + Nicotinamide adenine dinucleotide phosphate + hydrogenphosphate <-> N-acetyl-L-gamma-glutamyl phosphate(3-) + proton + Nicotinamide adenine dinucleotide phosphate - reduced  (cytosol)
   Genes: 933263.3.653.peg
   MetaNetX MNXR571

7. L-Glutamate 5-Semialdehyde Dehydratase (Spontaneous)
   L-Glutamate 5-semialdehyde -> 1-Pyrroline-5-carboxylate + Water + proton  (cytosol)
   Rhea 28237; KEGG R03314; MetaNetX MNXR99897

Genes: 933263.3.1321_1.peg, 933263.3.2517_19_1.peg, 933263.3.2998_1.peg, 933263.3.1762_14.peg, 933263.3.1967_10.peg, 933263.3.3207_8.peg, 933263.3.653.peg, 933263.3.1820_21.peg

Subsystem: Urea cycle